Citrate cycle (TCA cycle) - Escherichia coli O6:K15:H31 536 (UPEC)
KEGG pathway ecp00020
Organism: Escherichia coli O6:K15:H31 536 (UPEC) (Prokaryotes > Bacteria > Enterobacteria > Escherichia)
Derived from the reference map by orthology, which does not show that the pathway is active here.
Class: Metabolism > Carbohydrate metabolism

The citrate cycle (TCA cycle, Krebs cycle) is an important aerobic pathway for the final steps of the oxidation of carbohydrates and fatty acids. The cycle starts with acetyl-CoA, the activated form of acetate, derived from glycolysis and pyruvate oxidation for carbohydrates and from beta oxidation of fatty acids. The two-carbon acetyl group in acetyl-CoA is transferred to the four-carbon compound of oxaloacetate to form the six-carbon compound of citrate. In a series of reactions two carbons in citrate are oxidized to CO2 and the reaction pathway supplies NADH for use in the oxidative phosphorylation and other metabolic processes. The pathway also supplies important precursor metabolites including 2-oxoglutarate. At the end of the cycle the remaining four-carbon part is transformed back to oxaloacetate. According to the genome sequence data, many organisms seem to lack genes for the full cycle, but contain genes for specific segments.

Citrate cycle (TCA cycle, Krebs cycle) (module M00009, complete in this genome):
1) Acetyl-CoA + Oxaloacetate <=> Citrate. Citrate + CoA <=> Acetyl-CoA + H2O + Oxaloacetate (R00351, EC 2.3.3.1). Catalysed by citrate synthase: ECP_0731.
2) Citrate <=> Isocitrate. Citrate <=> cis-Aconitate + H2O (R01325, EC 4.2.1.3). Catalysed by aconitate hydratase: ECP_1329, ECP_0784; aconitate hydratase 2 / 2-methylisocitrate dehydratase: ECP_0125. Then: Isocitrate <=> cis-Aconitate + H2O (R01900, EC 4.2.1.3). Catalysed by aconitate hydratase: ECP_1329, ECP_0784; aconitate hydratase 2 / 2-methylisocitrate dehydratase: ECP_0125. Alternatively: Citrate <=> Isocitrate (R01324, EC 4.2.1.3). Catalysed by aconitate hydratase: ECP_1329, ECP_0784; aconitate hydratase 2 / 2-methylisocitrate dehydratase: ECP_0125.
3) Isocitrate => 2-Oxoglutarate. Isocitrate + NADP+ <=> Oxalosuccinate + NADPH + H+ (R01899, EC 1.1.1.42). Catalysed by isocitrate dehydrogenase: ECP_1131. Then: Oxalosuccinate <=> 2-Oxoglutarate + CO2 (R00268, EC 1.1.1.42). Catalysed by isocitrate dehydrogenase: ECP_1131. Alternatively: Isocitrate + NADP+ <=> 2-Oxoglutarate + CO2 + NADPH + H+ (R00267, EC 1.1.1.42). Catalysed by isocitrate dehydrogenase: ECP_1131.
4) 2-Oxoglutarate + Enzyme N6-(lipoyl)lysine => [Dihydrolipoyllysine-residue succinyltransferase] S-succinyldihydrolipoyllysine. 2-Oxoglutarate + Thiamin diphosphate <=> 3-Carboxy-1-hydroxypropyl-ThPP + CO2 (R00621, EC 1.2.4.2). Catalysed by 2-oxoglutarate dehydrogenase E1 component: ECP_0737, ECP_4274. Then: 3-Carboxy-1-hydroxypropyl-ThPP + Enzyme N6-(lipoyl)lysine <=> [Dihydrolipoyllysine-residue succinyltransferase] S-succinyldihydrolipoyllysine + Thiamin diphosphate (R03316, EC 1.2.4.2). Catalysed by 2-oxoglutarate dehydrogenase E1 component: ECP_0737, ECP_4274. Alternatively: 2-Oxoglutarate + Enzyme N6-(lipoyl)lysine <=> [Dihydrolipoyllysine-residue succinyltransferase] S-succinyldihydrolipoyllysine + CO2 (R01700, EC 1.2.4.2). Catalysed by 2-oxoglutarate dehydrogenase E1 component: ECP_0737, ECP_4274.
5) [Dihydrolipoyllysine-residue succinyltransferase] S-succinyldihydrolipoyllysine <=> Succinyl-CoA + Enzyme N6-(dihydrolipoyl)lysine. Succinyl-CoA + Enzyme N6-(dihydrolipoyl)lysine <=> CoA + [Dihydrolipoyllysine-residue succinyltransferase] S-succinyldihydrolipoyllysine (R02570, EC 2.3.1.61). Catalysed by 2-oxoglutarate dehydrogenase E2 component (dihydrolipoamide succinyltransferase): ECP_0738, ECP_4275.
6) Enzyme N6-(dihydrolipoyl)lysine <=> Enzyme N6-(lipoyl)lysine. Enzyme N6-(dihydrolipoyl)lysine + NAD+ <=> Enzyme N6-(lipoyl)lysine + NADH + H+ (R07618, EC 1.8.1.4). Catalysed by dihydrolipoyl dehydrogenase: ECP_0123, ECP_4276.
7) Succinyl-CoA <=> Succinate. ATP + Succinate + CoA <=> ADP + Orthophosphate + Succinyl-CoA (R00405, EC 6.2.1.5). Catalysed by succinyl-CoA synthetase alpha subunit: ECP_0740, ECP_4278; succinyl-CoA synthetase beta subunit: ECP_0739, ECP_4277.
8) Succinate <=> Fumarate. Quinone + Succinate <=> Hydroquinone + Fumarate (R02164, EC 1.3.5.1). Catalysed by succinate dehydrogenase flavoprotein subunit: ECP_0735; succinate dehydrogenase iron-sulfur subunit: ECP_0736; succinate dehydrogenase cytochrome b subunit: ECP_0733; succinate dehydrogenase membrane anchor subunit: ECP_0734; succinate dehydrogenase flavoprotein subunit: ECP_4400; succinate dehydrogenase iron-sulfur subunit: ECP_4399; succinate dehydrogenase subunit C: ECP_4398; succinate dehydrogenase subunit D: ECP_4397.
9) Fumarate <=> (S)-Malate. (S)-Malate <=> Fumarate + H2O (R01082, EC 4.2.1.2). Catalysed by fumarate hydratase D: ECP_1622; fumarate hydratase, class I: ECP_1556, ECP_4364; fumarate hydratase, class II: ECP_1555; fumarate hydratase E: ECP_2923.
10) (S)-Malate => Oxaloacetate. (S)-Malate + NAD+ <=> Oxaloacetate + NADH + H+ (R00342, EC 1.1.1.37). Catalysed by malate dehydrogenase: ECP_3319. Alternatively: (S)-Malate + Quinone <=> Oxaloacetate + Hydroquinone (R00361, EC 1.1.5.4). Catalysed by malate dehydrogenase (quinone): ECP_2252.

Pyruvate oxidation, pyruvate => acetyl-CoA (module M00307, complete in this genome):
1) Pyruvate + Thiamin diphosphate => 2-(alpha-Hydroxyethyl)thiamine diphosphate. Pyruvate + Thiamin diphosphate <=> 2-(alpha-Hydroxyethyl)thiamine diphosphate + CO2 (R00014, EC 1.2.4.1). Catalysed by pyruvate dehydrogenase E1 component: ECP_0121.
2) 2-(alpha-Hydroxyethyl)thiamine diphosphate + Enzyme N6-(lipoyl)lysine <=> [Dihydrolipoyllysine-residue acetyltransferase] S-acetyldihydrolipoyllysine + Thiamin diphosphate (R03270, EC 1.2.4.1). Catalysed by pyruvate dehydrogenase E1 component: ECP_0121.
3) [Dihydrolipoyllysine-residue acetyltransferase] S-acetyldihydrolipoyllysine <=> Acetyl-CoA + Enzyme N6-(dihydrolipoyl)lysine. Acetyl-CoA + Enzyme N6-(dihydrolipoyl)lysine <=> CoA + [Dihydrolipoyllysine-residue acetyltransferase] S-acetyldihydrolipoyllysine (R02569, EC 2.3.1.12). Catalysed by pyruvate dehydrogenase E2 component (dihydrolipoyllysine-residue acetyltransferase): ECP_0122.
  Alternative to steps 1-3: Pyruvate => Acetyl-CoA. Pyruvate + CoA + NAD+ <=> Acetyl-CoA + CO2 + NADH + H+ (R00209, EC 1.2.1.104). Catalysed by pyruvate dehydrogenase E1 component: ECP_0121; dihydrolipoyl dehydrogenase: ECP_0123, ECP_4276; pyruvate dehydrogenase E2 component (dihydrolipoyllysine-residue acetyltransferase): ECP_0122. Alternatively: 2 Reduced ferredoxin + Acetyl-CoA + CO2 + 2 H+ <=> 2 Oxidized ferredoxin + Pyruvate + CoA (R01196, EC 1.2.7.1). Catalysed by pyruvate-ferredoxin/flavodoxin oxidoreductase: ECP_1403. Alternatively: Pyruvate + CoA + Oxidized flavodoxin <=> Acetyl-CoA + CO2 + Reduced flavodoxin (R10866, EC 1.2.8.1). Catalysed by pyruvate-ferredoxin/flavodoxin oxidoreductase: ECP_1403.
4) Enzyme N6-(dihydrolipoyl)lysine <=> Enzyme N6-(lipoyl)lysine. Reaction R07618 (ECP_0123, ECP_4276), as in step 6 of module M00009.

Further reactions:
  Oxaloacetate => Phosphoenolpyruvate. ATP + Oxaloacetate <=> ADP + Phosphoenolpyruvate + CO2 (R00341, EC 4.1.1.49). Catalysed by phosphoenolpyruvate carboxykinase (ATP): ECP_3489.

Modules complete in this genome:
  Citrate cycle, first carbon oxidation, oxaloacetate => 2-oxoglutarate (M00010)
  Citrate cycle, second carbon oxidation, 2-oxoglutarate => oxaloacetate (M00011)
  Gluconeogenesis, oxaloacetate => fructose-6P (M00003)
  Citrate cycle (TCA cycle, Krebs cycle) (M00009)
  Pyruvate oxidation, pyruvate => acetyl-CoA (M00307)
  Methylcitrate cycle (M00982)
